Fluorobenzoate degradation - Klebsiella pneumoniae PMK1
KEGG pathway kpx00364
Organism: Klebsiella pneumoniae PMK1 (Prokaryotes > Bacteria > Enterobacteria > Klebsiella)
Derived from the reference map by orthology, which does not show that the pathway is active here.
Class: Metabolism > Xenobiotics biodegradation and metabolism

## Reactions
- 2-Fluorobenzoate => 2-Fluorocyclohexadiene-cis,cis-1,2-diol-1-carboxylate. 2-Fluorobenzoate + NADH + H+ + Oxygen <=> 2-Fluorocyclohexadiene-cis,cis-1,2-diol-1-carboxylate + NAD+ (R08100, EC 1.14.12.10). Catalysed by benzoate/toluate 1,2-dioxygenase subunit alpha: cbdA_2 (PMK1_04213); benzoate/toluate 1,2-dioxygenase subunit beta: cbdB (PMK1_04212); benzoate/toluate 1,2-dioxygenase reductase component: benC (PMK1_04211).
- 2-Fluorobenzoate => 6-Fluorocyclohexadiene-cis,cis-1,2-diol-1-carboxylate. 2-Fluorobenzoate + NADH + H+ + Oxygen <=> 6-Fluorocyclohexadiene-cis,cis-1,2-diol-1-carboxylate + NAD+ (R08101, EC 1.14.12.10). Catalysed by benzoate/toluate 1,2-dioxygenase subunit alpha: cbdA_2; benzoate/toluate 1,2-dioxygenase subunit beta: cbdB; benzoate/toluate 1,2-dioxygenase reductase component: benC.
- 3-Fluorocatechol => 2-Fluoro-cis,cis-muconate. 3-Fluorocatechol + Oxygen <=> 2-Fluoro-cis,cis-muconate (R08114, EC 1.13.11.1). Catalysed by catechol 1,2-dioxygenase: catA (PMK1_04214).
- 5-Fluoromuconolactone => 2-Maleylacetate. 5-Fluoromuconolactone + H2O <=> 2-Maleylacetate + Hydrofluoric acid (R08120, EC 3.1.1.45). Catalysed by carboxymethylenebutenolidase: clcD_2 (PMK1_01813).
- 4-Fluorocatechol => 3-Fluoro-cis,cis-muconate. 4-Fluorocatechol + Oxygen <=> 3-Fluoro-cis,cis-muconate (R08115, EC 1.13.11.1). Catalysed by catechol 1,2-dioxygenase: catA.
- 3-Fluoro-cis,cis-muconate <=> 4-Fluoromuconolactone (R08116, EC 5.5.1.1). Catalysed by muconate cycloisomerase: catB (PMK1_04216).
- 4-Fluoromuconolactone => 2-Maleylacetate. 4-Fluoromuconolactone + H2O <=> 2-Maleylacetate + Hydrofluoric acid (R08121, EC 3.1.1.45). Catalysed by carboxymethylenebutenolidase: clcD_2.
- 3-Fluorobenzoate => 3-Fluorocyclohexadiene-cis,cis-1,2-diol-1-carboxylate. 3-Fluorobenzoate + NADH + Oxygen + H+ <=> 3-Fluorocyclohexadiene-cis,cis-1,2-diol-1-carboxylate + NAD+ (R08108, EC 1.14.12.10). Catalysed by benzoate/toluate 1,2-dioxygenase subunit alpha: cbdA_2; benzoate/toluate 1,2-dioxygenase subunit beta: cbdB; benzoate/toluate 1,2-dioxygenase reductase component: benC.
- 3-Fluorocyclohexadiene-cis,cis-1,2-diol-1-carboxylate => 3-Fluorocatechol. 3-Fluorocyclohexadiene-cis,cis-1,2-diol-1-carboxylate + NAD+ <=> 3-Fluorocatechol + NADH + CO2 + H+ (R08111, EC 1.3.1.25). Catalysed by dihydroxycyclohexadiene carboxylate dehydrogenase: lvr (PMK1_04210).
- 3-Fluorobenzoate => 5-Fluorocyclohexadiene-cis,cis-1,2-diol-1-carboxylate. 3-Fluorobenzoate + NADH + H+ + Oxygen <=> 5-Fluorocyclohexadiene-cis,cis-1,2-diol-1-carboxylate + NAD+ (R08109, EC 1.14.12.10). Catalysed by benzoate/toluate 1,2-dioxygenase subunit alpha: cbdA_2; benzoate/toluate 1,2-dioxygenase subunit beta: cbdB; benzoate/toluate 1,2-dioxygenase reductase component: benC.
- 5-Fluorocyclohexadiene-cis,cis-1,2-diol-1-carboxylate => 4-Fluorocatechol. 5-Fluorocyclohexadiene-cis,cis-1,2-diol-1-carboxylate + NAD+ <=> 4-Fluorocatechol + NADH + CO2 + H+ (R08112, EC 1.3.1.25). Catalysed by dihydroxycyclohexadiene carboxylate dehydrogenase: lvr.
- 4-Fluorobenzoate => 4-Fluorocyclohexadiene-cis,cis-1,2-diol-1-carboxylate. 4-Fluorobenzoate + NADH + H+ + Oxygen <=> 4-Fluorocyclohexadiene-cis,cis-1,2-diol-1-carboxylate + NAD+ (R08110, EC 1.14.12.10). Catalysed by benzoate/toluate 1,2-dioxygenase subunit alpha: cbdA_2; benzoate/toluate 1,2-dioxygenase subunit beta: cbdB; benzoate/toluate 1,2-dioxygenase reductase component: benC.
- 4-Fluorocyclohexadiene-cis,cis-1,2-diol-1-carboxylate => 4-Fluorocatechol. 4-Fluorocyclohexadiene-cis,cis-1,2-diol-1-carboxylate + NAD+ <=> 4-Fluorocatechol + NADH + CO2 + H+ (R08113, EC 1.3.1.25). Catalysed by dihydroxycyclohexadiene carboxylate dehydrogenase: lvr.
